One subsystem of Path2Models BMID000000141705, a genome-scale metabolic model of Shewanella baltica (strain OS185): 2 reactions and 4 genes.
The model assigns no subsystems; reactions are grouped by the KEGG pathway of their KEGG reaction, so a group may be only a fragment of its pathway. Arrows are two-way because the pipeline did not curate directions.

1. L-tyrosine:2-oxoglutarate aminotransferase, EC 2.6.1.1, 2.6.1.5, 2.6.1.57, 2.6.1.9
   2-oxoglutarate + L-tyrosine zwitterion ⇌ 3-(4-hydroxyphenyl)pyruvate + L-glutamate  (intracellular)
   Genes: Shew185_2282 or Shew185_2420 or Shew185_2156 or MetaCyc_GJ99_2216_MONOMER

2. L-Tyrosine:oxygen oxidoreductase (deaminating), EC 1.4.3.2
   H(+) + H2O + dioxygen + L-tyrosine zwitterion ⇌ H(+) + NH4(+) + 3-(4-hydroxyphenyl)pyruvate + hydrogen peroxide  (intracellular)
   Genes: Shew185_2156 or Shew185_2282 or Shew185_2420

Subsystem: Isoquinoline alkaloid biosynthesis